AGORA2 Bacillus subtilis subsp subtilis str NCIB 3610: Heme synthesis
Organism: Bacillus subtilis subsp subtilis str NCIB 3610
10 reactions and 12 genes.

1. glutamate-1-semialdehyde aminotransferase, EC 5.4.3.8
   L-Glutamate 1-semialdehyde <=> 5-Amino-4-oxopentanoate  (cytosol)
   Genes: BS3610_RS05595 or BS3610_RS16045

2. Porphobilinogen Synthase, EC 4.2.1.24
   2 5-Amino-4-oxopentanoate => 2 H2O + H+ + Porphobilinogen  (cytosol)
   Genes: BS3610_RS16050

3. Hydroxymethylbilane Synthase, EC 2.5.1.61, 4.3.1.8
   H2O + 4 Porphobilinogen => Hydroxymethylbilane + 4 Ammonium  (cytosol)
   Genes: BS3610_RS16060

4. Uroporphyrinogen-Iii Synthase, EC 4.2.1.75
   Hydroxymethylbilane => H2O + Uroporphyrinogen III  (cytosol)
   Genes: BS3610_RS02645 or BS3610_RS16055

5. Uroporphyrinogen Decarboxylase (Uroporphyrinogen Iii), EC 4.1.1.37
   4 H+ + Uroporphyrinogen III => 4 CO2 + Coproporphyrinogen III  (cytosol)
   Genes: BS3610_RS06430

6. Coproporphyrinogen Oxidase (O2 Required), EC 1.3.3.3
   Coproporphyrinogen III + 2 H+ + O2 => 2 CO2 + 2 H2O + Protoporphyrinogen IX  (cytosol)
   Genes: BS3610_RS14655

7. protoporphyrin hydrolase, EC 1.3.3.4
   3 O2 + 2 Protoporphyrinogen IX => 6 H2O + 2 Protoporphyrin  (cytosol)
   Genes: BS3610_RS06440

8. Ferrochelatase, Cytosol
   Fe2+ + Protoporphyrin => 2 H+ + Protoheme  (cytosol)
   Genes: BS3610_RS06435

9. Heme O synthase, EC 2.5.1.-
   Farnesyl diphosphate + H2O + Protoheme => Heme O + Diphosphate  (cytosol)
   Genes: BS3610_RS09030 or BS3610_RS07485

10. uroporphyrinogen decarboxylase (uroporphyrinogen I), EC 4.1.1.37
   UroporphyrinogenI + 4 H+ => 4 CO2 + Coproporphyrinogen I  (cytosol)
   Genes: BS3610_RS06430

Genes: BS3610_RS14655, BS3610_RS06435, BS3610_RS05595, BS3610_RS16045, BS3610_RS09030, BS3610_RS07485, BS3610_RS16060, BS3610_RS16050, BS3610_RS06440, BS3610_RS02645, BS3610_RS16055, BS3610_RS06430